One subsystem of KBase model GCF_000189775.2, a genome-scale metabolic model of Thermoanaerobacterium xylanolyticum LX-11: 13 reactions and 10 genes.
The model file names no subsystems; reactions are grouped by the subsystem or pathway that their identifiers have in BiGG, VMH, KEGG or MetaCyc, so a group may be only a fragment of its pathway.

1. Nicotinamide ribonucleotide phosphohydrolase, EC 3.1.3.5
   H2O + Nicotinamide ribonucleotide => Phosphate + N-Ribosylnicotinamide  (cytosol)
   Genes: THEXY_RS10110

2. N-Ribosylnicotinamide:orthophosphate ribosyltransferase, EC 2.4.2.1
   Phosphate + N-Ribosylnicotinamide <=> H+ + Nicotinamide + Ribose 1-phosphate  (cytosol)
   Genes: THEXY_RS04285

3. Nicotinamide amidohydrolase, EC 3.5.1.19, 3.5.1.4
   H2O + Nicotinamide => NH3 + Niacin  (cytosol)
   Genes: THEXY_RS03060

4. Nicotinate D-ribonucleoside:orthophosphate ribosyltransferase, EC 2.4.2.1
   Phosphate + Nicotinate D-ribonucleoside <=> H+ + Niacin + Ribose 1-phosphate  (cytosol)
   Genes: THEXY_RS04285

5. Nicotinate D-ribonucleotide:diphosphate phosphoribosyltransferase, EC 2.4.2.11
   PPi + Nicotinate ribonucleotide <=> PRPP + Niacin  (cytosol)
   Genes: THEXY_RS08150

6. Nicotinate-nucleotide:pyrophosphate phosphoribosyltransferase (carboxylating), EC 2.4.2.19
   H+ + PRPP + Quinolinate => CO2 + PPi + Nicotinate ribonucleotide  (cytosol)
   Genes: THEXY_RS02285

7. Nicotinate D-ribonucleotide phosphohydrolase, EC 3.1.3.5
   H2O + Nicotinate ribonucleotide => Phosphate + Nicotinate D-ribonucleoside  (cytosol)
   Genes: THEXY_RS10110

8. ATP:nicotinamide-nucleotide adenylyltransferase, EC 2.7.7.1, 2.7.7.18
   ATP + Nicotinate ribonucleotide <=> PPi + Deamido-NAD  (cytosol)
   Genes: THEXY_RS07955

9. Deamido-NAD+:L-glutamine amido-ligase (AMP-forming), EC 6.3.5.1
   H2O + ATP + L-Glutamine + Deamido-NAD => NAD + PPi + AMP + L-Glutamate + 2 H+  (cytosol)
   Genes: THEXY_RS09240

10. deamido-NAD+:ammonia ligase (AMP-forming), EC 6.3.1.5, 6.3.5.1
   ATP + NH3 + Deamido-NAD => NAD + PPi + AMP + 2 H+  (cytosol)
   Genes: THEXY_RS09240

11. ATP:NAD+ 2'-phosphotransferase, EC 2.7.1.23
   ATP + NAD <=> NADP + ADP + H+  (cytosol)
   Genes: THEXY_RS06125

12. L-aspartate:oxygen oxidoreductase, EC 1.4.3.16
   O2 + L-Aspartate => H2O2 + H+ + Iminoaspartate  (cytosol)
   Genes: THEXY_RS02280

13. glycerone phosphate:iminosuccinate alkyltransferase (cyclizing), EC 2.5.1.72
   Glycerone-phosphate + Iminoaspartate => 2 H2O + Phosphate + Quinolinate  (cytosol)
   Genes: THEXY_RS02275

Genes: THEXY_RS02275, THEXY_RS10110, THEXY_RS09240, THEXY_RS02285, THEXY_RS03060, THEXY_RS07955, THEXY_RS04285, THEXY_RS08150, THEXY_RS06125, THEXY_RS02280

Subsystem: Nicotinate and nicotinamide metabolism